Metabolic pathways - Streptomyces niveus (part 6 of 8)
KEGG pathway snw01100
Organism: Streptomyces niveus (Prokaryotes > Bacteria > Actinomycetota > Streptomyces)
Genes are placed on KEGG's reference pathway by orthology. The organism may not use every step.

Further reactions
3-Oxopropanoate <=> beta-Alanine. beta-Alanine + 2-Oxoglutarate <=> 3-Oxopropanoate + L-Glutamate (R00908, EC 2.6.1.19, 2.6.1.55). Catalysed by 4-aminobutyrate aminotransferase: BBN63_05495; 4-aminobutyrate aminotransferase / (S)-3-amino-2-methylpropionate transaminase / 5-aminovalerate transaminase: BBN63_08430; taurine---2-oxoglutarate transaminase: BBN63_14850.
Propanoyl-CoA <=> Propanoyl phosphate. Propanoyl-CoA + Orthophosphate <=> Propanoyl phosphate + CoA (R00921, EC 2.3.1.8). Catalysed by phosphate acetyltransferase: BBN63_09720.
Methylmalonate <=> (R)-Methylmalonyl-CoA. Methylmalonate + CoA + ATP <=> (R)-Methylmalonyl-CoA + AMP + Diphosphate (R03383, EC 6.2.1.-). Catalysed by malonyl-CoA/methylmalonyl-CoA synthetase: BBN63_33220.
Propanoyl-CoA <=> 2-Methylacetoacetyl-CoA. Propanoyl-CoA + Acetyl-CoA <=> CoA + 2-Methylacetoacetyl-CoA (R00927, EC 2.3.1.16). Catalysed by acetyl-CoA acyltransferase: BBN63_06640.
Propanoyl-CoA <=> Enzyme N6-(S-propyldihydrolipoyl)lysine. Propanoyl-CoA + Enzyme N6-(dihydrolipoyl)lysine <=> CoA + Enzyme N6-(S-propyldihydrolipoyl)lysine (R10998, EC 2.3.1.168). Catalysed by 2-oxoisovalerate dehydrogenase E2 component (dihydrolipoyl transacylase): BBN63_16400, BBN63_16490.
L-Glutamate <=> L-Glutamine. L-Glutamine + H2O <=> L-Glutamate + Ammonia (R00256, EC 3.5.1.2, 6.3.5.5). Catalysed by glutaminase: BBN63_03295; carbamoyl-phosphate synthase large subunit: BBN63_29325; carbamoyl-phosphate synthase small subunit: BBN63_29320; phosphoribosylformylglycinamidine synthase subunit PurQ / glutaminase: BBN63_17930.
L-Glutamate <=> D-Glutamate (R00260, EC 5.1.1.3). Catalysed by glutamate racemase: BBN63_31490.
2-Oxoglutarate <=> L-Glutamate. 2 L-Glutamate + NADP+ <=> L-Glutamine + 2-Oxoglutarate + NADPH + H+ (R00114, EC 1.4.1.13). Catalysed by glutamate synthase (NADPH) large chain: BBN63_26480; glutamate synthase (NADPH) small chain: gltD.
L-Glutamate <=> (S)-1-Pyrroline-5-carboxylate. (S)-1-Pyrroline-5-carboxylate + NAD+ + 2 H2O <=> L-Glutamate + NADH + H+ (R00707, EC 1.2.1.88). Catalysed by 1-pyrroline-5-carboxylate dehydrogenase: BBN63_09130.
2-Oxoglutarate <=> L-Glutamate. L-Glutamate + NAD+ + H2O <=> 2-Oxoglutarate + Ammonia + NADH + H+ (R00243, EC 1.4.1.2, 1.4.1.3). Catalysed by glutamate dehydrogenase (NAD(P)+): BBN63_04335; glutamate dehydrogenase: BBN63_21795.
Glycine + 2-Oxoglutarate <=> Glyoxylate + L-Glutamate. Glycine + H2O + Oxygen <=> Glyoxylate + Ammonia + Hydrogen peroxide (R00366, EC 1.4.3.3). Catalysed by D-amino-acid oxidase: BBN63_04550.
Glyoxylate <=> 2-Hydroxy-3-oxopropanoate. 2 Glyoxylate <=> 2-Hydroxy-3-oxopropanoate + CO2 (R00013, EC 4.1.1.47). Catalysed by tartronate-semialdehyde synthase: BBN63_05865.
(4R)-4-Hydroxy-2-oxoglutarate <=> L-erythro-4-Hydroxyglutamate. L-erythro-4-Hydroxyglutamate + 2-Oxoglutarate <=> (4R)-4-Hydroxy-2-oxoglutarate + L-Glutamate (R05052, EC 2.6.1.1). Catalysed by aspartate aminotransferase: BBN63_00195, BBN63_13135.
L-erythro-4-Hydroxyglutamate <=> L-1-Pyrroline-3-hydroxy-5-carboxylate. L-1-Pyrroline-3-hydroxy-5-carboxylate + NAD+ + 2 H2O <=> L-erythro-4-Hydroxyglutamate + NADH + H+ (R04444, EC 1.2.1.88). Catalysed by 1-pyrroline-5-carboxylate dehydrogenase: BBN63_09130.
L-erythro-4-Hydroxyglutamate <=> L-1-Pyrroline-3-hydroxy-5-carboxylate. L-1-Pyrroline-3-hydroxy-5-carboxylate + NADP+ + 2 H2O <=> L-erythro-4-Hydroxyglutamate + NADPH + H+ (R04445, EC 1.2.1.88). Catalysed by 1-pyrroline-5-carboxylate dehydrogenase: BBN63_09130.
L-erythro-4-Hydroxyglutamate <=> L-4-Hydroxyglutamate semialdehyde. L-erythro-4-Hydroxyglutamate + NADH + H+ <=> L-4-Hydroxyglutamate semialdehyde + NAD+ + H2O (R05051, EC 1.2.1.88). Catalysed by 1-pyrroline-5-carboxylate dehydrogenase: BBN63_09130.
Glyoxylate <=> Glycolate. Glycolate + Acceptor <=> Glyoxylate + Reduced acceptor (R00476, EC 1.1.99.14). Catalysed by glycolate dehydrogenase FAD-linked subunit: BBN63_22170.
L-Serine + Glyoxylate <=> Glycine + Hydroxypyruvate. L-Serine + Pyruvate <=> Hydroxypyruvate + L-Alanine (R00585, EC 2.6.1.51). Catalysed by alanine-glyoxylate transaminase / serine-glyoxylate transaminase / serine-pyruvate transaminase: BBN63_02345.
Hydroxypyruvate <=> 2-Hydroxy-3-oxopropanoate (R01394, EC 5.3.1.22). Catalysed by hydroxypyruvate isomerase: BBN63_05850.
Glycine <=> L-2-Amino-3-oxobutanoic acid. Acetyl-CoA + Glycine <=> CoA + L-2-Amino-3-oxobutanoic acid (R00371, EC 2.3.1.29). Catalysed by glycine C-acetyltransferase: BBN63_04825.
Glycine <=> L-Threonine. L-Threonine <=> Glycine + Acetaldehyde (R00751, EC 4.1.2.48). Catalysed by threonine aldolase: BBN63_31295.
L-Threonine <=> L-2-Amino-3-oxobutanoic acid. L-Threonine + NAD+ <=> L-2-Amino-3-oxobutanoic acid + NADH + H+ (R01465, EC 1.1.1.103). Catalysed by threonine 3-dehydrogenase: BBN63_04830.
Acetate <=> Acetyl adenylate. ATP + Acetate <=> Diphosphate + Acetyl adenylate (R00316, EC 6.2.1.1). Catalysed by acetyl-CoA synthetase: BBN63_05880, BBN63_14590.
Acetyl adenylate <=> Acetyl-CoA. Acetyl adenylate + CoA <=> AMP + Acetyl-CoA (R00236, EC 6.2.1.1). Catalysed by acetyl-CoA synthetase: BBN63_05880, BBN63_14590.
Acetaldehyde <=> Acetate. Acetaldehyde + NAD+ + H2O <=> Acetate + NADH + H+ (R00710, EC 1.2.1.3). Catalysed by aldehyde dehydrogenase (NAD+): BBN63_11915, BBN63_14320, BBN63_28010, BBN63_32105, BBN63_32140, BBN63_32180.
Acetaldehyde <=> Acetate. Acetaldehyde + NADP+ + H2O <=> Acetate + NADPH + H+ (R00711, EC 1.2.1.-). Catalysed by aldehyde dehydrogenase: BBN63_33025.
Pyruvate <=> L-Cysteine. L-Cysteine + H2O <=> Hydrogen sulfide + Pyruvate + Ammonia (R00782, EC 4.4.1.1, 4.4.1.13, 4.4.1.28). Catalysed by cystathionine gamma-lyase: BBN63_16965; cysteine-S-conjugate beta-lyase: BBN63_15070; L-cysteine desulfidase: BBN63_31435.
L-Cystine <=> Thiocysteine. L-Cystine + H2O <=> Pyruvate + Ammonia + Thiocysteine (R02408, EC 4.4.1.1, 4.4.1.13). Catalysed by cystathionine gamma-lyase: BBN63_16965; cysteine-S-conjugate beta-lyase: BBN63_15070.
L-Cysteate <=> 3-Sulfopyruvate. L-Cysteate + 2-Oxoglutarate <=> 3-Sulfopyruvate + L-Glutamate (R02433, EC 2.6.1.1). Catalysed by aspartate aminotransferase: BBN63_00195, BBN63_13135.
Pyruvate <=> Mercaptopyruvate. Mercaptopyruvate + Thioredoxin <=> Hydrogen sulfide + Pyruvate + Thioredoxin disulfide (R03105, EC 2.8.1.2). Catalysed by thiosulfate/3-mercaptopyruvate sulfurtransferase: BBN63_07605, BBN63_18540.
Pyruvate <=> Acetate. Pyruvate + Ubiquinone + H2O <=> Acetate + Ubiquinol + CO2 (R03145, EC 1.2.5.1). Catalysed by pyruvate dehydrogenase (quinone): BBN63_05995.
3-Sulfinylpyruvate <=> 3-Sulfino-L-alanine. 3-Sulfino-L-alanine + 2-Oxoglutarate <=> 3-Sulfinylpyruvate + L-Glutamate (R02619, EC 2.6.1.1). Catalysed by aspartate aminotransferase: BBN63_00195, BBN63_13135.
L-Cysteine + [Enzyme]-cysteine <=> [Enzyme]-S-sulfanylcysteine. [Enzyme]-cysteine + L-Cysteine <=> [Enzyme]-S-sulfanylcysteine + L-Alanine (R07460, EC 2.8.1.7). Catalysed by cysteine desulfurase: BBN63_09315, BBN63_25825.
3-Sulfino-L-alanine <=> Hypotaurine. 3-Sulfino-L-alanine <=> Hypotaurine + CO2 (R02466, EC 4.1.1.15). Catalysed by glutamate decarboxylase: BBN63_14295.
Taurine <=> L-Cysteate. L-Cysteate <=> Taurine + CO2 (R01682, EC 4.1.1.15). Catalysed by glutamate decarboxylase: BBN63_14295.
Taurine <=> Sulfoacetaldehyde. Taurine + 2-Oxoglutarate <=> Sulfoacetaldehyde + L-Glutamate (R01684, EC 2.6.1.55). Catalysed by taurine---2-oxoglutarate transaminase: BBN63_14850.
Mercaptopyruvate <=> L-Cysteine. L-Cysteine + 2-Oxoglutarate <=> Mercaptopyruvate + Glutamate (R00896, EC 2.6.1.1). Catalysed by aspartate aminotransferase: BBN63_00195, BBN63_13135.
Phosphoenolpyruvate <=> Pyruvate. Nucleoside triphosphate + Pyruvate <=> NDP + Phosphoenolpyruvate (R02320, EC 2.7.1.40). Catalysed by pyruvate kinase: BBN63_09730, BBN63_26570.
Enolpyruvoyl-2-diphospho-5'-guanosine <=> Dehydro coenzyme F420-0. Enolpyruvoyl-2-diphospho-5'-guanosine + 7,8-Didemethyl-8-hydroxy-5-deazariboflavin <=> GMP + Dehydro coenzyme F420-0 (R12648, EC 2.7.8.28). Catalysed by LPPG:FO 2-phospho-L-lactate transferase: BBN63_21605.
Dehydro coenzyme F420-0 <=> Coenzyme F420-0. Coenzyme F420-0 + FMN <=> Dehydro coenzyme F420-0 + Reduced FMN (R12720, EC 1.3.8.17). Catalysed by dehydro coenzyme F420 reductase / coenzyme F420-0:L-glutamate ligase / coenzyme F420-1:gamma-L-glutamate ligase: BBN63_21600.
Oxaloacetate <=> L-Aspartate. L-Aspartate + H2O + Oxygen <=> Oxaloacetate + Ammonia + Hydrogen peroxide (R00357, EC 1.4.3.16). Catalysed by L-aspartate oxidase: BBN63_14140.
Glycine <=> N,N-Dimethylglycine. 2 S-Adenosyl-L-methionine + Glycine <=> 2 S-Adenosyl-L-homocysteine + N,N-Dimethylglycine (R10060, EC 2.1.1.156). Catalysed by glycine/sarcosine/dimethylglycine N-methyltransferase: BBN63_13005.
2-Oxoglutarate <=> Succinyl-CoA. 2-Oxoglutarate + CoA + NAD+ <=> Succinyl-CoA + CO2 + NADH + H+ (R08549, EC 1.2.1.105). Catalysed by dihydrolipoyl dehydrogenase: BBN63_25720; multifunctional 2-oxoglutarate metabolism enzyme: kgd.
D-Glutamate <=> D-Glutamine. D-Glutamine + H2O <=> D-Glutamate + Ammonia (R01579, EC 3.5.1.2). Catalysed by glutaminase: BBN63_03295; phosphoribosylformylglycinamidine synthase subunit PurQ / glutaminase: BBN63_17930.
(3S)-Citramalyl-CoA <=> Itaconyl-CoA. (3S)-Citramalyl-CoA <=> Itaconyl-CoA + H2O (R02491, EC 4.2.1.56). Catalysed by itaconyl-CoA hydratase: BBN63_32945.
(3S)-Citramalyl-CoA <=> (S)-2-Methylmalate. Succinyl-CoA + (S)-2-Methylmalate <=> Succinate + (3S)-Citramalyl-CoA (R03154, EC 2.8.3.22). Catalysed by itaconate CoA-transferase: BBN63_24175.
trans,trans-Farnesyl diphosphate <=> (1E,4S,5E,7R)-Germacra-1(10),5-dien-11-ol. trans,trans-Farnesyl diphosphate + H2O <=> (1E,4S,5E,7R)-Germacra-1(10),5-dien-11-ol + Diphosphate (R07647, EC 4.2.3.22). Catalysed by germacradienol/geosmin synthase: BBN63_17575.
2-Methylpropanoyl-CoA <=> 2-Methylprop-2-enoyl-CoA. 2-Methylpropanoyl-CoA + Acceptor <=> 2-Methylprop-2-enoyl-CoA + Reduced acceptor (R02661, EC 1.3.8.5, 1.3.8.7). Catalysed by acyl-CoA dehydrogenase: BBN63_28070; short-chain 2-methylacyl-CoA dehydrogenase: BBN63_22830.
2-Methylprop-2-enoyl-CoA <=> (S)-3-Hydroxyisobutyryl-CoA. 2-Methylprop-2-enoyl-CoA + H2O <=> (S)-3-Hydroxyisobutyryl-CoA (R04224, EC 4.2.1.17). Catalysed by enoyl-CoA hydratase: BBN63_09515; 3-hydroxyacyl-CoA dehydrogenase / enoyl-CoA hydratase / 3-hydroxybutyryl-CoA epimerase: BBN63_04605.
(S)-3-Hydroxyisobutyrate <=> (S)-Methylmalonate semialdehyde. (S)-3-Hydroxyisobutyrate + NAD+ <=> (S)-Methylmalonate semialdehyde + NADH + H+ (R05066, EC 1.1.1.31). Catalysed by 3-hydroxyisobutyrate dehydrogenase: BBN63_24410.
(S)-Methylmalonate semialdehyde <=> Propanoyl-CoA. (S)-Methylmalonate semialdehyde + CoA + NAD+ <=> Propanoyl-CoA + CO2 + NADH + H+ (R00935, EC 1.2.1.27). Catalysed by malonate-semialdehyde dehydrogenase (acetylating) / methylmalonate-semialdehyde dehydrogenase: BBN63_23070.
(S)-Methylmalonate semialdehyde <=> Methylmalonate. (S)-Methylmalonate semialdehyde + NAD+ + H2O <=> Methylmalonate + NADH + H+ (R03869, EC 1.2.1.3). Catalysed by aldehyde dehydrogenase (NAD+): BBN63_11915, BBN63_14320, BBN63_28010, BBN63_32105, BBN63_32140, BBN63_32180.
(S)-Methylmalonate semialdehyde <=> L-3-Aminoisobutanoate. L-3-Aminoisobutanoate + 2-Oxoglutarate <=> (S)-Methylmalonate semialdehyde + L-Glutamate (R04188, EC 2.6.1.22). Catalysed by 4-aminobutyrate aminotransferase / (S)-3-amino-2-methylpropionate transaminase / 5-aminovalerate transaminase: BBN63_08430.
2-Methylpropanoyl-CoA <=> [Dihydrolipoyllysine-residue (2-methylpropanoyl)transferase] S-(2-methylpropanoyl)dihydrolipoyllysine. 2-Methylpropanoyl-CoA + Enzyme N6-(dihydrolipoyl)lysine <=> CoA + [Dihydrolipoyllysine-residue (2-methylpropanoyl)transferase] S-(2-methylpropanoyl)dihydrolipoyllysine (R02662, EC 2.3.1.168). Catalysed by 2-oxoisovalerate dehydrogenase E2 component (dihydrolipoyl transacylase): BBN63_16400, BBN63_16490.
Phenylpyruvate <=> 2-Hydroxyphenylacetate. Phenylpyruvate + Oxygen <=> 2-Hydroxyphenylacetate + CO2 (R01372, EC 1.13.11.27). Catalysed by 4-hydroxyphenylpyruvate dioxygenase: BBN63_22140.
Maleylpyruvate <=> 3-Fumarylpyruvate (R03868, EC 5.2.1.4). Catalysed by maleylpyruvate isomerase: BBN63_26765.
L-Phenylalanine <=> 2-Phenylacetamide. L-Phenylalanine + Oxygen <=> 2-Phenylacetamide + CO2 (R00698, EC 1.11.1.21). Catalysed by catalase-peroxidase: BBN63_17710.
L-Tyrosine + 3,4-Dihydroxy-L-phenylalanine <=> Dopaquinone. 3,4-Dihydroxy-L-phenylalanine + L-Tyrosine + Oxygen <=> Dopaquinone + 3,4-Dihydroxy-L-phenylalanine + H2O (R02078, EC 1.14.18.1). Catalysed by tyrosinase: BBN63_33140.
4-Hydroxyphenylacetate <=> 3,4-Dihydroxyphenylacetate. 4-Hydroxyphenylacetate + Oxygen + NADH + H+ <=> 3,4-Dihydroxyphenylacetate + NAD+ + H2O (R02698, EC 1.14.14.9). Catalysed by 4-hydroxyphenylacetate 3-monooxygenase: BBN63_09610.
Mandelonitrile <=> Prunasin. Prunasin + H2O <=> Mandelonitrile + D-Glucose (R02558, EC 3.2.1.21). Catalysed by beta-glucosidase: BBN63_03700, BBN63_03785, BBN63_03850, BBN63_24390; beta-glucosidase: BBN63_03730, BBN63_04590, BBN63_09045, BBN63_22740, BBN63_33420.
Prunasin <=> Amygdalin. Prunasin + D-Glucose <=> Amygdalin + H2O (R02985, EC 3.2.1.21). Catalysed by beta-glucosidase: BBN63_03700, BBN63_03785, BBN63_03850, BBN63_24390; beta-glucosidase: BBN63_03730, BBN63_04590, BBN63_09045, BBN63_22740, BBN63_33420.
Isoquercitrin <=> Rutin. Rutin + H2O <=> Isoquercitrin + beta-L-Rhamnose (R13063, EC 3.2.1.40). Catalysed by alpha-L-rhamnosidase: BBN63_00735, BBN63_00745, BBN63_04070, BBN63_15540, BBN63_33555.
Quercetin <=> Isoquercitrin. Isoquercitrin + H2O <=> Quercetin + beta-D-Glucose (R13065, EC 3.2.1.21). Catalysed by beta-glucosidase: BBN63_03700, BBN63_03785, BBN63_03850, BBN63_24390; beta-glucosidase: BBN63_03730, BBN63_04590, BBN63_09045, BBN63_22740, BBN63_33420.
4-Coumaryl alcohol <=> p-Hydroxyphenyl lignin (R04007, EC 1.11.1.21). Catalysed by catalase-peroxidase: BBN63_17710.
Coniferyl alcohol <=> Guaiacyl lignin (R02596, EC 1.11.1.21). Catalysed by catalase-peroxidase: BBN63_17710.
Sinapyl alcohol <=> Syringyl lignin (R03919, EC 1.11.1.21). Catalysed by catalase-peroxidase: BBN63_17710.
Itaconate <=> Itaconyl-CoA. ATP + Itaconate + CoA <=> ADP + Orthophosphate + Itaconyl-CoA (R02404, EC 6.2.1.5). Catalysed by succinyl-CoA synthetase alpha subunit: BBN63_04960, BBN63_12395; succinyl-CoA synthetase beta subunit: BBN63_04965, BBN63_12400.
Itaconate <=> Itaconyl-CoA. Succinyl-CoA + Itaconate <=> Succinate + Itaconyl-CoA (R02407, EC 2.8.3.-). Catalysed by itaconate CoA-transferase: BBN63_24175.
2-Deoxy-5-keto-D-gluconic acid 6-phosphate <=> 2-Deoxy-5-keto-D-gluconic acid. 2-Deoxy-5-keto-D-gluconic acid + ATP <=> 2-Deoxy-5-keto-D-gluconic acid 6-phosphate + ADP (R05661, EC 2.7.1.92). Catalysed by 5-dehydro-2-deoxygluconokinase: BBN63_23050.
D-Fructose 6-phosphate <=> D-Fructose 1,6-bisphosphate. Diphosphate + D-Fructose 6-phosphate <=> Orthophosphate + D-Fructose 1,6-bisphosphate (R00764, EC 2.7.1.90). Catalysed by ATP-dependent phosphofructokinase / diphosphate-dependent phosphofructokinase: BBN63_09715, BBN63_25990, BBN63_30645.
D-Ribulose 5-phosphate <=> D-Ribitol 5-phosphate. D-Ribitol 5-phosphate + NADP+ <=> D-Ribulose 5-phosphate + NADPH + H+ (R01525, EC 1.1.1.405). Catalysed by ribitol-5-phosphate 2-dehydrogenase (NADP+) / D-ribitol-5-phosphate cytidylyltransferase: BBN63_23745.
D-Ribulose 5-phosphate <=> D-Ribulose. ATP + D-Ribulose <=> ADP + D-Ribulose 5-phosphate (R01526, EC 2.7.1.47). Catalysed by D-ribulokinase: BBN63_23420.
GTP <=> Guanosine 3'-diphosphate 5'-triphosphate. ATP + GTP <=> AMP + Guanosine 3'-diphosphate 5'-triphosphate (R00429, EC 2.7.6.5). Catalysed by GTP diphosphokinase / guanosine-3',5'-bis(diphosphate) 3'-diphosphatase: BBN63_07920, BBN63_29175.
Guanosine 3'-diphosphate 5'-triphosphate <=> Guanosine 3',5'-bis(diphosphate). Guanosine 3'-diphosphate 5'-triphosphate + H2O <=> Guanosine 3',5'-bis(diphosphate) + Orthophosphate (R03409, EC 3.6.1.11, 3.6.1.40). Catalysed by exopolyphosphatase / guanosine-5'-triphosphate,3'-diphosphate pyrophosphatase: BBN63_14020, BBN63_21180.
Guanosine 3',5'-bis(diphosphate) <=> GDP. Guanosine 3',5'-bis(diphosphate) + H2O <=> GDP + Diphosphate (R00336, EC 3.1.7.2). Catalysed by GTP diphosphokinase / guanosine-3',5'-bis(diphosphate) 3'-diphosphatase: BBN63_07920, BBN63_29175.
GDP <=> GTP. GTP + Pyruvate <=> GDP + Phosphoenolpyruvate (R00430, EC 2.7.1.40). Catalysed by pyruvate kinase: BBN63_09730, BBN63_26570.
GTP <=> 3',5'-Cyclic GMP. GTP <=> 3',5'-Cyclic GMP + Diphosphate (R00434, EC 4.6.1.1). Catalysed by adenylate cyclase: BBN63_11835.
Guanine <=> GMP. GMP + Diphosphate <=> Guanine + 5-Phospho-alpha-D-ribose 1-diphosphate (R01229, EC 2.4.2.8). Catalysed by hypoxanthine phosphoribosyltransferase: BBN63_14250.
Xanthine <=> Xanthosine 5'-phosphate. Xanthosine 5'-phosphate + Diphosphate <=> Xanthine + 5-Phospho-alpha-D-ribose 1-diphosphate (R02142, EC 2.4.2.8). Catalysed by hypoxanthine phosphoribosyltransferase: BBN63_14250.
Xanthosine 5'-phosphate <=> Xanthosine. Xanthosine 5'-phosphate + H2O <=> Xanthosine + Orthophosphate (R02719, EC 3.1.3.5). Catalysed by 5'-nucleotidase: BBN63_18370; 5'-nucleotidase: BBN63_22555.
Xanthosine <=> Xanthine. Xanthosine + Orthophosphate <=> Xanthine + alpha-D-Ribose 1-phosphate (R02297, EC 2.4.2.1). Catalysed by purine-nucleoside phosphorylase: BBN63_11890.
dGTP <=> dGMP. dGTP + H2O <=> dGMP + Diphosphate (R01855, EC 3.6.1.-). Catalysed by XTP/dITP diphosphohydrolase: BBN63_22305.
dGTP <=> Deoxyguanosine. dGTP + H2O <=> Deoxyguanosine + Triphosphate (R01856, EC 3.1.5.1). Catalysed by dGTPase: BBN63_24230.
Deoxyguanosine <=> dGMP. dGMP + H2O <=> Deoxyguanosine + Orthophosphate (R01968, EC 3.1.3.5). Catalysed by 5'-nucleotidase: BBN63_18370; 5'-nucleotidase: BBN63_22555.
Deoxyguanosine <=> Guanine. Deoxyguanosine + Orthophosphate <=> Guanine + 2-Deoxy-D-ribose 1-phosphate (R01969, EC 2.4.2.1). Catalysed by purine-nucleoside phosphorylase: BBN63_11890.
Tetrahydrofolate <=> 10-Formyltetrahydrofolate. 10-Formyltetrahydrofolate + H2O <=> Formate + Tetrahydrofolate (R00944, EC 3.5.1.10). Catalysed by formyltetrahydrofolate deformylase: BBN63_19515.
Folinic acid <=> 5,10-Methenyltetrahydrofolate. ATP + Folinic acid + H+ <=> ADP + Orthophosphate + 5,10-Methenyltetrahydrofolate (R02301, EC 6.3.3.2). Catalysed by 5-formyltetrahydrofolate cyclo-ligase: BBN63_20305.
Tetrahydrofolate <=> 10-Formyltetrahydrofolate. L-Methionyl-tRNA + 10-Formyltetrahydrofolate <=> Tetrahydrofolate + N-Formylmethionyl-tRNA (R03940, EC 2.1.2.9). Catalysed by methionyl-tRNA formyltransferase: BBN63_02760, BBN63_29375.
Tetrahydrofolate <=> 5,10-Methenyltetrahydrofolate. 5'-Phosphoribosylglycinamide + 5,10-Methenyltetrahydrofolate + H2O <=> 5'-Phosphoribosyl-N-formylglycinamide + Tetrahydrofolate (R04326, EC 2.1.2.2). Catalysed by phosphoribosylglycinamide formyltransferase 1: BBN63_12375.
Thiosulfate <=> Sulfite. Thiosulfate + Cyanide ion <=> Sulfite + Thiocyanate (R01931, EC 2.8.1.1). Catalysed by thiosulfate/3-mercaptopyruvate sulfurtransferase: BBN63_07605, BBN63_18540.
Adenylyl sulfate <=> P1,P4-Bis(5'-adenosyl)tetraphosphate. Adenylyl sulfate + ATP <=> Sulfate + P1,P4-Bis(5'-adenosyl)tetraphosphate (R01618, EC 2.7.7.53). Catalysed by ATP adenylyltransferase: BBN63_29090.
AMP <=> Adenosine. ATP + Adenosine <=> ADP + AMP (R00185, EC 2.7.1.20). Catalysed by adenosine kinase: BBN63_25820.
Adenosine <=> Adenine. Adenosine + Orthophosphate <=> Adenine + alpha-D-Ribose 1-phosphate (R01561, EC 2.4.2.1). Catalysed by purine-nucleoside phosphorylase: BBN63_11890; purine-nucleoside/S-methyl-5'-thioadenosine phosphorylase / adenosine deaminase: BBN63_26185.
AMP <=> Adenine. AMP + Diphosphate <=> Adenine + 5-Phospho-alpha-D-ribose 1-diphosphate (R00190, EC 2.4.2.7). Catalysed by adenine phosphoribosyltransferase: BBN63_29170.
P1,P4-Bis(5'-adenosyl)tetraphosphate <=> ADP. ADP + ATP <=> Orthophosphate + P1,P4-Bis(5'-adenosyl)tetraphosphate (R00126, EC 2.7.7.53). Catalysed by ATP adenylyltransferase: BBN63_29090.
ATP <=> 3',5'-Cyclic AMP. ATP <=> 3',5'-Cyclic AMP + Diphosphate (R00089, EC 4.6.1.1). Catalysed by adenylate cyclase: BBN63_11835.
dATP <=> dADP. dATP + Pyruvate <=> dADP + Phosphoenolpyruvate (R01138, EC 2.7.1.40). Catalysed by pyruvate kinase: BBN63_09730, BBN63_26570.
dADP <=> dAMP. ATP + dAMP <=> ADP + dADP (R01547, EC 2.7.4.3). Catalysed by adenylate kinase: BBN63_12850.
dAMP <=> Deoxyadenosine. dAMP + H2O <=> Deoxyadenosine + Orthophosphate (R02088, EC 3.1.3.5). Catalysed by 5'-nucleotidase: BBN63_18370; 5'-nucleotidase: BBN63_22555.
Deoxyadenosine <=> Deoxyinosine. Deoxyadenosine + H2O <=> Deoxyinosine + Ammonia (R02556, EC 3.5.4.4). Catalysed by adenosine deaminase: BBN63_11970, BBN63_13140.
Deoxyadenosine <=> Adenine. Deoxyadenosine + Orthophosphate <=> Adenine + 2-Deoxy-D-ribose 1-phosphate (R02557, EC 2.4.2.1). Catalysed by purine-nucleoside phosphorylase: BBN63_11890.
Methanesulfonic acid <=> Sulfite. Methanesulfonic acid + Reduced FMN + Oxygen <=> FMN + Sulfite + H2O + Formaldehyde (R10206, EC 1.14.14.34, 1.14.14.5). Catalysed by FMN reductase: BBN63_02425; alkanesulfonate monooxygenase: BBN63_01580.
L-Methionine <=> Methanethiol. L-Methionine + H2O <=> Methanethiol + Ammonia + 2-Oxobutanoate (R00654, EC 4.4.1.11). Catalysed by methionine-gamma-lyase: BBN63_30415.
Cob(I)yrinate a,c diamide <=> Adenosyl cobyrinate a,c diamide. Cob(I)yrinate a,c diamide + ATP <=> Adenosyl cobyrinate a,c diamide + Triphosphate (R05220, EC 2.5.1.17). Catalysed by cob(I)alamin adenosyltransferase: BBN63_09965; cob(I)alamin adenosyltransferase: BBN63_27230.
1-(5'-Phosphoribosyl)-5-amino-4-imidazolecarboxamide <=> 5-Amino-4-imidazolecarboxyamide. 1-(5'-Phosphoribosyl)-5-amino-4-imidazolecarboxamide + Diphosphate <=> 5-Amino-4-imidazolecarboxyamide + 5-Phospho-alpha-D-ribose 1-diphosphate (R04378, EC 2.4.2.7). Catalysed by adenine phosphoribosyltransferase: BBN63_29170.
Hypoxanthine <=> Deoxyinosine. Deoxyinosine + Orthophosphate <=> Hypoxanthine + 2-Deoxy-D-ribose 1-phosphate (R02748, EC 2.4.2.1). Catalysed by purine-nucleoside phosphorylase: BBN63_11890.
IMP <=> Hypoxanthine. IMP + Diphosphate <=> Hypoxanthine + 5-Phospho-alpha-D-ribose 1-diphosphate (R01132, EC 2.4.2.8). Catalysed by hypoxanthine phosphoribosyltransferase: BBN63_14250.
IMP <=> GMP. IMP + Ammonia + NADP+ <=> GMP + NADPH + H+ (R01134, EC 1.7.1.7). Catalysed by GMP reductase: BBN63_29415.
Dimethylallyl diphosphate <=> tRNA containing 6-isopentenyladenosine. Dimethylallyl diphosphate + tRNA adenine <=> Diphosphate + tRNA containing 6-isopentenyladenosine (R01122, EC 2.5.1.75). Catalysed by tRNA dimethylallyltransferase: BBN63_07935.
3-Methyl-2-oxobutanoic acid <=> L-Valine. L-Valine + Pyruvate <=> 3-Methyl-2-oxobutanoic acid + L-Alanine (R01215, EC 2.6.1.66). Catalysed by alanine-synthesizing transaminase: BBN63_11615.
3-Methyl-2-oxobutanoic acid <=> L-Valine. L-Valine + H2O + NAD+ <=> 3-Methyl-2-oxobutanoic acid + Ammonia + NADH + H+ (R01434, EC 1.4.1.23). Catalysed by valine dehydrogenase (NAD+): BBN63_17965.
3-Methyl-2-oxobutanoic acid <=> [Dihydrolipoyllysine-residue (2-methylpropanoyl)transferase] S-(2-methylpropanoyl)dihydrolipoyllysine. 3-Methyl-2-oxobutanoic acid + Enzyme N6-(lipoyl)lysine <=> [Dihydrolipoyllysine-residue (2-methylpropanoyl)transferase] S-(2-methylpropanoyl)dihydrolipoyllysine + CO2 (R01701, EC 1.2.4.4). Catalysed by 2-oxoisovalerate dehydrogenase E1 component subunit alpha: BBN63_16410, BBN63_16500; 2-oxoisovalerate dehydrogenase E1 component subunit beta: BBN63_16405, BBN63_16495.
2-Oxobutanoate <=> 2-(alpha-Hydroxypropyl)thiamine diphosphate. 2-Oxobutanoate + Thiamin diphosphate <=> 2-(alpha-Hydroxypropyl)thiamine diphosphate + CO2 (R10996, EC 1.2.4.4). Catalysed by 2-oxoisovalerate dehydrogenase E1 component subunit alpha: BBN63_16410, BBN63_16500; 2-oxoisovalerate dehydrogenase E1 component subunit beta: BBN63_16405, BBN63_16495.
2-(alpha-Hydroxypropyl)thiamine diphosphate <=> Enzyme N6-(S-propyldihydrolipoyl)lysine. 2-(alpha-Hydroxypropyl)thiamine diphosphate + Enzyme N6-(lipoyl)lysine <=> Enzyme N6-(S-propyldihydrolipoyl)lysine + Thiamin diphosphate (R10997, EC 1.2.4.4). Catalysed by 2-oxoisovalerate dehydrogenase E1 component subunit alpha: BBN63_16410, BBN63_16500; 2-oxoisovalerate dehydrogenase E1 component subunit beta: BBN63_16405, BBN63_16495.
(S)-3-Methyl-2-oxopentanoic acid <=> [Dihydrolipoyllysine-residue (2-methylpropanoyl)transferase] S-(2-methylbutanoyl)dihydrolipoyllysine. (S)-3-Methyl-2-oxopentanoic acid + Enzyme N6-(lipoyl)lysine <=> [Dihydrolipoyllysine-residue (2-methylpropanoyl)transferase] S-(2-methylbutanoyl)dihydrolipoyllysine + CO2 (R04225, EC 1.2.4.4). Catalysed by 2-oxoisovalerate dehydrogenase E1 component subunit alpha: BBN63_16410, BBN63_16500; 2-oxoisovalerate dehydrogenase E1 component subunit beta: BBN63_16405, BBN63_16495.
(S)-2-Methylbutanoyl-CoA <=> [Dihydrolipoyllysine-residue (2-methylpropanoyl)transferase] S-(2-methylbutanoyl)dihydrolipoyllysine. (S)-2-Methylbutanoyl-CoA + Enzyme N6-(dihydrolipoyl)lysine <=> CoA + [Dihydrolipoyllysine-residue (2-methylpropanoyl)transferase] S-(2-methylbutanoyl)dihydrolipoyllysine (R03174, EC 2.3.1.168). Catalysed by 2-oxoisovalerate dehydrogenase E2 component (dihydrolipoyl transacylase): BBN63_16400, BBN63_16490.
alpha-D-Glucose <=> D-Fructose (R00878, EC 5.3.1.5). Catalysed by xylose isomerase: BBN63_04795.
D-Fructose <=> D-Fructose 6-phosphate. ATP + D-Fructose <=> ADP + D-Fructose 6-phosphate (R00760, EC 2.7.1.4). Catalysed by fructokinase: BBN63_03735, BBN63_26790.
D-Fructose 1-phosphate <=> Glycerone phosphate. D-Fructose 1-phosphate <=> Glycerone phosphate + D-Glyceraldehyde (R02568, EC 4.1.2.13). Catalysed by fructose-bisphosphate aldolase, class II: BBN63_03125, BBN63_15075, BBN63_18945.
D-Fructose 1-phosphate <=> D-Fructose 1,6-bisphosphate. ATP + D-Fructose 1-phosphate <=> ADP + D-Fructose 1,6-bisphosphate (R13203, EC 2.7.1.56). Catalysed by 1-phosphofructokinase: BBN63_20245.
D-Fructose <=> D-Fructose 1-phosphate. Protein N(pi)-phospho-L-histidine + D-Fructose <=> Protein histidine + D-Fructose 1-phosphate (R03232, EC 2.7.1.202). Catalysed by fructose PTS system EIIBC or EIIC component: BBN63_20250.
alpha-D-Glucose <=> beta-D-Glucose (R01602, EC 5.1.3.3). Catalysed by aldose 1-epimerase: BBN63_15085, BBN63_24395.
beta-D-Glucose <=> beta-D-Glucose 6-phosphate. ATP + beta-D-Glucose <=> ADP + beta-D-Glucose 6-phosphate (R01600, EC 2.7.1.2). Catalysed by glucokinase: BBN63_18960, BBN63_25955, BBN63_31340.
beta-D-Glucose <=> beta-D-Glucose 6-phosphate. Polyphosphate + beta-D-Glucose <=> Polyphosphate + beta-D-Glucose 6-phosphate (R02187, EC 2.7.1.63). Catalysed by polyphosphate glucokinase: BBN63_11285.
alpha-D-Glucose <=> Dextrin. Dextrin + H2O <=> D-Glucose + Dextrin (R01791, EC 3.2.1.10). Catalysed by oligo-1,6-glucosidase: BBN63_02070.
alpha-D-Glucose 6-phosphate <=> alpha-D-Glucose. Protein N(pi)-phospho-L-histidine + D-Glucose <=> Protein histidine + alpha-D-Glucose 6-phosphate (R02738, EC 2.7.1.199). Catalysed by sugar PTS system EIIA component: BBN63_29785.
CTP <=> CMP. CTP + H2O <=> CMP + Diphosphate (R00515, EC 3.6.1.-). Catalysed by nucleoside triphosphate pyrophosphatase: BBN63_11855.
CMP <=> Cytidine. CMP + H2O <=> Cytidine + Orthophosphate (R00511, EC 3.1.3.5). Catalysed by 5'-nucleotidase: BBN63_18370; 5'-nucleotidase: BBN63_22555.
Cytidine <=> Uridine. Cytidine + H2O <=> Uridine + Ammonia (R01878, EC 3.5.4.5). Catalysed by cytidine deaminase: BBN63_12010, BBN63_18375, BBN63_18670.
Uracil <=> Cytosine. Cytosine + H2O <=> Uracil + Ammonia (R00974, EC 3.5.4.1). Catalysed by cytosine/creatinine deaminase: BBN63_13195.
Uracil <=> Pseudouridine 5'-phosphate. Uracil + D-Ribose 5-phosphate <=> Pseudouridine 5'-phosphate + H2O (R01055, EC 4.2.1.70). Catalysed by pseudouridylate synthase: BBN63_26720.
CDP <=> CMP. ATP + CMP <=> ADP + CDP (R00512, EC 2.7.4.25). Catalysed by CMP/dCMP kinase: BBN63_27740.
dCTP <=> dUTP. dCTP + H2O <=> dUTP + Ammonia (R02325, EC 3.5.4.13). Catalysed by dCTP deaminase: BBN63_15195.
dUDP <=> dUMP. ATP + dUMP <=> ADP + dUDP (R02098, EC 2.7.4.9). Catalysed by dTMP kinase: BBN63_14485.
D-Proline <=> 1-Pyrroline-2-carboxylate. D-Proline + Oxygen <=> 1-Pyrroline-2-carboxylate + Hydrogen peroxide (R02894, EC 1.4.3.3). Catalysed by D-amino-acid oxidase: BBN63_04550.
L-Serine <=> Dehydroalanine. L-Serine <=> Dehydroalanine + H2O (R00590, EC 4.3.1.17). Catalysed by L-serine dehydratase: BBN63_09405.
L-Serine <=> L-Cysteine. L-Serine + Hydrogen sulfide <=> L-Cysteine + H2O (R00891, EC 4.2.1.22). Catalysed by cystathionine beta-synthase: BBN63_06805, BBN63_21240.
L-Serine <=> 5,10-Methylenetetrahydromethanopterin. L-Serine + 5,6,7,8-Tetrahydromethanopterin <=> 5,10-Methylenetetrahydromethanopterin + Glycine + H2O (R09099, EC 2.1.2.1). Catalysed by glycine hydroxymethyltransferase: BBN63_09400.
D-Glycerate <=> 2-Hydroxy-3-oxopropanoate. D-Glycerate + NAD+ <=> 2-Hydroxy-3-oxopropanoate + NADH + H+ (R01745, EC 1.1.1.60). Catalysed by 2-hydroxy-3-oxopropionate reductase: BBN63_05855.
D-Glycerate <=> 2-Hydroxy-3-oxopropanoate. D-Glycerate + NADP+ <=> 2-Hydroxy-3-oxopropanoate + NADPH + H+ (R01747, EC 1.1.1.60). Catalysed by 2-hydroxy-3-oxopropionate reductase: BBN63_05855.
Chitin <=> N-Acetyl-D-glucosamine. Chitin + H2O <=> N-Acetyl-D-glucosamine + Chitin (R01206, EC 3.2.1.14). Catalysed by chitinase: BBN63_02940, BBN63_09985, BBN63_11565, BBN63_29610.
Chitosan <=> D-Glucosaminide. Chitosan + H2O <=> D-Glucosaminide + Chitosan (R02833, EC 3.2.1.132). Catalysed by chitosanase: BBN63_04660, BBN63_05800, BBN63_05810.
Chitin <=> Chitobiose. Chitin + H2O <=> Chitobiose + Chitin (R02334, EC 3.2.1.14). Catalysed by chitinase: BBN63_02940, BBN63_09985, BBN63_11565, BBN63_29610.
Chitobiose <=> N-Acetyl-D-glucosamine. Chitobiose + H2O <=> 2 N-Acetyl-D-glucosamine (R00022, EC 3.2.1.52). Catalysed by beta-N-acetylhexosaminidase: BBN63_10540, BBN63_14370, BBN63_20215, BBN63_30665, BBN63_34410; hexosaminidase: BBN63_12125, BBN63_22050, BBN63_22800, BBN63_27850.
Uroporphyrinogen I <=> Coproporphyrinogen I. Uroporphyrinogen I <=> Coproporphyrinogen I + 4 CO2 (R04972, EC 4.1.1.37). Catalysed by uroporphyrinogen decarboxylase: BBN63_06620.
Protoporphyrin <=> Magnesium protoporphyrin. ATP + Protoporphyrin + Magnesium cation + H2O <=> ADP + Orthophosphate + Magnesium protoporphyrin + 2 H+ (R03877, EC 6.6.1.1). Catalysed by magnesium chelatase subunit D: BBN63_27235.
Heme <=> Heme O. Heme + H2O + trans,trans-Farnesyl diphosphate <=> Heme O + Diphosphate (R07411, EC 2.5.1.141). Catalysed by heme o synthase: BBN63_26920.
Heme O <=> Heme A. Heme O + H2O + 2 Acceptor <=> Heme A + 2 Reduced acceptor (R07412, EC 1.17.99.9). Catalysed by heme a synthase: BBN63_26935.
Heme <=> Biliverdin. Heme + 6 Reduced ferredoxin + 3 Oxygen + 6 H+ <=> Biliverdin + Fe2+ + CO + 6 Oxidized ferredoxin + 3 H2O (R11579, EC 1.14.15.20). Catalysed by heme oxygenase (biliverdin-producing, ferredoxin): BBN63_25140.
Hydroxyproline <=> L-1-Pyrroline-3-hydroxy-5-carboxylate. Hydroxyproline + NAD+ <=> L-1-Pyrroline-3-hydroxy-5-carboxylate + NADH + H+ (R03291, EC 1.5.1.2). Catalysed by pyrroline-5-carboxylate reductase: BBN63_13965.
Hydroxyproline <=> L-1-Pyrroline-3-hydroxy-5-carboxylate. Hydroxyproline + NADP+ <=> L-1-Pyrroline-3-hydroxy-5-carboxylate + NADPH + H+ (R03293, EC 1.5.1.2). Catalysed by pyrroline-5-carboxylate reductase: BBN63_13965.
L-Proline <=> D-Proline (R01255, EC 5.1.1.4). Catalysed by proline racemase: BBN63_04210.
alpha-D-Ribose 1-phosphate <=> D-Ribose 5-phosphate (R01057, EC 5.4.2.2, 5.4.2.7). Catalysed by phosphoglucomutase: BBN63_02255; phosphopentomutase: BBN63_08735.
